AGORA2 Escherichia coli P0304777 1: CoA synthesis
Organism: Escherichia coli P0304777 1
12 reactions and 10 genes.

reaction | equation | compartment | EC | gene rule | PMID
MOHMT: 3-methyl-2-oxobutanoate hydroxymethyltransferase | 3-methyl-2-oxobutanoate + H2O + 5,10-Methylenetetrahydrofolate -> 2-Dehydropantoate + 5,6,7,8-Tetrahydrofolate | cytosol | 2.1.2.11 | 1116163.3.5017.peg | -
DPR: 2-dehydropantoate 2-reductase | 2-Dehydropantoate + H+ + NADPH -> NADP+ + (R)-Pantoate | cytosol | 1.1.1.169 | 1116163.3.370.peg | -
PANTS: pantothenate synthase | beta-alanine + ATP + (R)-Pantoate -> AMP + H+ + (R)-Pantothenate + Diphosphate | cytosol | 6.3.2.1 | 1116163.3.5016.peg | -
PNTK: Pantothenate Kinase | ATP + (R)-Pantothenate -> D-4-Phosphopantothenate + ADP + H+ | cytosol | 2.7.1.33 | 1116163.3.4425_7.peg | -
PPNCL3: Phosphopantothenate-Cysteine Ligase | D-4-Phosphopantothenate + ATP + L-cysteine -> N-((R)-4-Phosphopantothenoyl)-L-cysteine + AMP + H+ + Diphosphate | cytosol | 6.3.2.-, 6.3.2.5 | ECP03047771_RS20200 | -
PPCDC: Phosphopantothenoylcysteine Decarboxylase | N-((R)-4-Phosphopantothenoyl)-L-cysteine + H+ -> CO2 + Pantetheine 4-phosphate | cytosol | 4.1.1.36 | 1116163.3.4019.peg | -
PTPAT: Phosphopantetheine Adenylyltransferase (Ec 2.7.7.3) | ATP + H+ + Pantetheine 4-phosphate -> Dephospho-CoA + Diphosphate | cytosol | - | 1116163.3.4014_15.peg | -
DPCOAK: Dephospho Coenzyme A Kinase | ATP + Dephospho-CoA -> ADP + CoA + H+ | cytosol | 2.7.1.24 | 1116163.3.4977_12.peg | -
r0578: ATP:Pantothenate 4-Phosphotransferase | ATP + pantetheine <-> ADP + H+ + Pantetheine 4-phosphate | cytosol | 2.7.1.33 | 1116163.3.4425_7.peg | -
r0671: (R)-4-Phosphopantothenate:L-Cysteine Ligase Ec:6.3.2.5 | D-4-Phosphopantothenate + CTP + L-cysteine -> N-((R)-4-Phosphopantothenoyl)-L-cysteine + CMP + H+ + Diphosphate | cytosol | 6.3.2.5 | 1116163.3.4019.peg | -
ACPS1: acyl-carrier protein synthase | apoprotein + CoA -> acyl carrier protein + H+ + adenosine 3,5-bismonophosphate(4-) | cytosol | 2.7.8.7 | ECP03047771_RS14085 | -
ACPpds: [acyl-carrier-protein] phosphodiesterase | acyl carrier protein + H2O -> apoprotein + H+ + Pantetheine 4-phosphate | cytosol | 3.1.4.14 | ECP03047771_RS01715 | -